. (ModelSEED/MicrobiomeNotebooks): Valine, leucine and isoleucine degradation
Organism: Coprococcus eutactus ATCC 27759
7 reactions and 5 genes.
The model file names no subsystems; reactions are grouped by the subsystem or pathway that their identifiers have in BiGG, VMH, KEGG or MetaCyc, so a group may be only a fragment of its pathway.

reaction | equation | compartment | EC | gene rule | PMID
rxn01355_c0: Propanoyl-CoA:carbon-dioxide ligase (ADP-forming) | ATP + Propionyl-CoA + H2CO3 → ADP + Phosphate + H+ + D-methylmalonyl-CoA | cytosol | 6.4.1.3 | MKNBNH_06195 | -
rxn01575_c0: L-Isoleucine:2-oxoglutarate aminotransferase | 2-Oxoglutarate + L-Isoleucine ⇌ L-Glutamate + 3MOP | cytosol | 2.6.1.42 | MKNBNH_03200 or MKNBNH_10635 | -
rxn00903_c0: L-Valine:2-oxoglutarate aminotransferase | 2-Oxoglutarate + L-Valine ⇌ L-Glutamate + 3-Methyl-2-oxobutanoate | cytosol | 2.6.1.42, 2.6.1.6 | MKNBNH_03200 or MKNBNH_10635 | -
rxn00806_c0: L-Leucine:2-oxoglutarate aminotransferase | 2-Oxoglutarate + L-Leucine ⇌ L-Glutamate + 4MOP | cytosol | 2.6.1.42, 2.6.1.6, 2.6.1.67 | MKNBNH_03200 or MKNBNH_10635 | -
rxn02949_c0: (S)-3-Hydroxyisobutyryl-CoA hydro-lyase | H2O + Methacrylyl-CoA ⇌ (S)-3-Hydroxyisobutyryl-CoA | cytosol | 4.2.1.17 | MKNBNH_07125 | -
rxn02934_c0: (2S,3S)-3-Hydroxy-2-methylbutanoyl-CoA hydro-liase | 2-methyl-3-hydroxy-butyryl-CoA ⇌ H2O + Tiglyl-CoA | cytosol | 4.2.1.17 | MKNBNH_07125 | -
rxn00676_c0: acetyl-CoA:propanoyl-CoA 2-C-acetyltransferase | Acetyl-CoA + Propionyl-CoA ⇌ CoA + 2-Methylacetoacetyl-CoA | cytosol | 2.3.1.16, 2.3.1.9 | MKNBNH_07130 | -